One subsystem of KBase model GCF_001456215.1, a genome-scale metabolic model of Staphylococcus aureus: 6 reactions and 4 genes.
The model file names no subsystems; reactions are grouped by the subsystem or pathway that their identifiers have in BiGG, VMH, KEGG or MetaCyc, so a group may be only a fragment of its pathway.

- CoA + 2-Oxobutyrate ⇌ Formate + Propionyl-CoA in the cytosol. propanoyl-CoA:formate C-propanoyltransferase (EC 2.3.1.-, 2.3.1.54), encoded by NI36_RS01005.
- Phosphate + Propionyl-CoA ⇌ CoA + Propionyl phosphate in the cytosol. propanoyl-CoA:phosphate propanoyltransferase (EC 2.3.1.-, 2.3.1.222, 2.3.1.8), encoded by NI36_RS02930.
- ATP + Propionate ⇌ ADP + Propionyl phosphate in the cytosol. ATP:propanoate phosphotransferase (EC 2.7.2.1, 2.7.2.15), encoded by NI36_RS09125.
- ATP + CoA + Propionate ⇌ ADP + Phosphate + Propionyl-CoA in the cytosol. Propanoate:CoA ligase (ADP-forming) (EC 6.2.1.13), encoded by NI36_RS09260.
- PPi + Propionyladenylate → ATP + Propionate in the cytosol. ATP:propanoate adenylyltransferase (EC 6.2.1.1, 6.2.1.17), encoded by NI36_RS09260.
- CoA + Propionyladenylate → AMP + H+ + Propionyl-CoA in the cytosol. Propionyladenylate:CoA propionyltransferase (EC 6.2.1.1, 6.2.1.17), encoded by NI36_RS09260.

Subsystem: Propanoate metabolism